One subsystem of Campylobacter_jejuni_subsp._jejuni_84-25_SEED_model (yw595/SEED), a genome-scale metabolic model of Campylobacter jejuni subsp. jejuni: 9 reactions and 7 genes.

1. Chorismate pyruvate-lyase (amino-accepting), EC 4.1.3.27
   L-Glutamine + Chorismate -> Pyruvate + L-Glutamate + H+ + Anthranilate  (cytosol)
   Genes: peg.215 and peg.216

2. N-(5-Phospho-D-ribosyl)anthranilate:pyrophosphate, EC 2.4.2.18
   Anthranilate + PRPP -> PPi + N-5-phosphoribosyl-anthranilate  (cytosol)
   Genes: peg.215

3. N-(5-Phospho-beta-D-ribosyl)anthranilate ketol-isomerase, EC 5.3.1.24
   N-5-phosphoribosyl-anthranilate <-> 1-(2-carboxyphenylamino)-1-deoxyribulose 5-phosphate  (cytosol)
   Genes: peg.214

4. 1-(2-Carboxyphenylamino)-1-deoxy-D-ribulose-5-phosphate, EC 4.1.1.48
   H+ + 1-(2-carboxyphenylamino)-1-deoxyribulose 5-phosphate -> H2O + CO2 + Indoleglycerol phosphate  (cytosol)
   Genes: peg.1682

5. L-Serine hydro-lyase (adding indoleglycerol-phosphate), EC 4.2.1.20
   L-Serine + Indoleglycerol phosphate <-> H2O + L-Tryptophan + Glyceraldehyde3-phosphate  (cytosol)
   Genes: peg.212 and peg.213

6. L-Serine hydro-lyase (adding indoleglycerol-phosphate), EC 4.2.1.122, 4.2.1.20
   L-Serine + indol <-> H2O + L-Tryptophan  (cytosol)
   Genes: peg.212 and peg.213

7. (1S,2R)-1-C-(indol-3-yl)glycerol 3-phosphate, EC 4.2.1.20
   Indoleglycerol phosphate <-> Glyceraldehyde3-phosphate + indol  (cytosol)
   Genes: peg.212 and peg.213

8. N-(5'-Phospho-D-ribosylformimino)-5-amino-1-, EC 5.3.1.16
   phosphoribosylformiminoaicar-phosphate <-> phosphoribulosylformimino-AICAR-phosphate  (cytosol)
   Genes: peg.745

9. Chorismate pyruvate-lyase (amino-accepting), EC 4.1.3.27
   NH3 + Chorismate -> H2O + Pyruvate + H+ + Anthranilate  (cytosol)
   Genes: peg.215 and peg.216

Genes: peg.1682, peg.212, peg.213, peg.215, peg.216, peg.745, peg.214

Subsystem: Tryptophan synthesis